Pathway: Teichoic acid biosynthesis - Brucella abortus bv. 9 C68
KEGG pathway babu00552
Organism: Brucella abortus bv. 9 C68 (Prokaryotes > Bacteria > Alphaproteobacteria > Brucella)
Genes are placed on KEGG's reference pathway by orthology. The organism may not use every step.
Class: Metabolism > Glycan biosynthesis and metabolism

[Reactions]
di-trans,poly-cis-Undecaprenyl diphosphate => di-trans,poly-cis-Undecaprenyl phosphate. di-trans,poly-cis-Undecaprenyl diphosphate + H2O <=> di-trans,poly-cis-Undecaprenyl phosphate + Orthophosphate (R05627, EC 3.6.1.27). Catalysed by undecaprenyl-diphosphatase: uppP (DK53_2199).
